De Novo Triacylglycerol Biosynthesis TG(i-21:0/18:0/i-16:0) (SMP0104071, PW105111)

Organism: Mus musculus
Category: Metabolic

Description
A triglyceride (TG, triacylglycerol, TAG, or triacylglyceride) is an ester derived from glycerol and three fatty acids. Triglycerides are the main constituents of body fat in humans and other animals, as well as vegetable fat. They are also present in the blood to enable the bidirectional transference of adipose fat and blood glucose from the liver, and are a major component of human skin oils (Wikipedia). De novo biosynthesis of triglycerides is also known as the phosphatidic acid pathway, and it is mainly associated with the liver and adipose tissue. All membrane-localized enzymes are coloured dark green in the image. First, dihydroxyacetone phosphate (or glycerone phosphate) from glycolysis is used by the cytosolic enzyme glycerol-3-phosphate dehydrogenase [NAD(+)] to synthesize sn-glycerol 3-phosphate. Second, the mitochondrial outer membrane enzyme glycerol-3-phosphate acyltransferase esterifies an acyl-group to the sn-1 position of sn-glycerol 3-phosphate to form 1-acyl-sn-glycerol 3-phosphate (lysophosphatidic acid or LPA). The next three steps are localized to the endoplasmic reticulum membrane. The enzyme 1-acyl-sn-glycerol-3-phosphate acyltransferase converts LPA into phosphatidic acid (1,2-diacyl-sn-glycerol 3-phosphate) by esterifying an acyl-group to the sn-2 position of the glycerol backbone. Next, magnesium-dependent phosphatidate phosphatase catalyzes the conversion of phosphatidic acid into diacylglycerol. Last, the enzyme diacylglycerol O-acyltransferase synthesizes triacylglycerol from diacylglycerol and a fatty acyl-CoA.

Reactions
1. NADH + Dihydroxyacetone phosphate + Hydrogen Ion => NAD + Glycerol 3-phosphate; catalysed by Glycerol-3-phosphate dehydrogenase [NAD(+)], cytoplasmic (Gpd1)
2. Isoheneicosanoyl-CoA + Glycerol 3-phosphate => Coenzyme A + LPA(i-21:0/0:0); catalysed by Glycerol-3-phosphate acyltransferase 1, mitochondrial (Gpam)
3. Transport: LPA(i-21:0/0:0) [Mitochondrial Outer Membrane] => LPA(i-21:0/0:0) [Endoplasmic Reticulum Membrane]
4. Stearoyl-CoA + LPA(i-21:0/0:0) => Coenzyme A + PA(i-21:0/18:0); catalysed by 1-acyl-sn-glycerol-3-phosphate acyltransferase beta (Agpat2)
5. Water + PA(i-21:0/18:0) => DG(i-21:0/18:0/0:0) + Phosphate; catalysed by Phosphatidate phosphatase LPIN1 (Lpin1)
6. Isohexadecanoyl-CoA + DG(i-21:0/18:0/0:0) => Coenzyme A + TG(i-21:0/18:0/i-16:0); catalysed by Diacylglycerol O-acyltransferase 1 (Dgat1)

Linked pathways
Glycolysis via Dihydroxyacetone phosphate

Proteins
Diacylglycerol O-acyltransferase 1 (Dgat1, Q9Z2A7); Glycerol-3-phosphate acyltransferase 1, mitochondrial (Gpam, Q61586); Phosphatidate phosphatase LPIN1 (Lpin1, Q91ZP3); 1-acyl-sn-glycerol-3-phosphate acyltransferase beta (Agpat2, Q8K3K7); Glycerol-3-phosphate dehydrogenase [NAD(+)], cytoplasmic (Gpd1, P13707)

Metabolites
Coenzyme A; DG(i-21:0/18:0/0:0); Dihydroxyacetone phosphate; Glycerol 3-phosphate; Hydrogen Ion; Isoheneicosanoyl-CoA; Isohexadecanoyl-CoA; LPA(i-21:0/0:0); NAD; NADH; PA(i-21:0/18:0); Phosphate; Stearoyl-CoA; TG(i-21:0/18:0/i-16:0); Water